SRR9275130.asm1 (Gibbons-Lab/2021_microbiome_course_data): Purine metabolism
Organism: an organism or community that the file does not name
10 reactions and 7 genes.
The model file names no subsystems; reactions are grouped by the subsystem or pathway that their identifiers have in BiGG, VMH, KEGG or MetaCyc, so a group may be only a fragment of its pathway.

- DGDP + H+ + Phosphoenolpyruvate -> DGTP + Pyruvate in the cytosol. DGTP:pyruvate 2-O-phosphotransferase, cytosol (EC 2.7.1.40), encoded by k141_117_32.
- ATP + Reduced FMN -> DATP + FMN C17H19N4O9P + H2O in the cytosol. ANTDR, encoded by k141_151_36.
- ADP + ATP + 4 H+ -> P1,P3-Bis(5-adenosyl) triphosphate + Diphosphate in the cytosol. AP3S, encoded by k141_199_4.
- H2O + P1,P3-Bis(5-adenosyl) triphosphate -> ADP + AMP + 5 H+ in the cytosol. TPHAP, no gene assigned.
- ATP + Deoxyguanosine -> ADP + DGMP + H+ in the cytosol. Deoxyguanosine kinase (EC 2.7.1.113, 2.7.1.145, 2.7.1.74), encoded by k141_151_46.
- ATP + GTP + 6 H+ -> AMP + PppGpp in the cytosol. GDPDPKE, encoded by k141_222_52.
- H2O + PppGpp -> GTP + 7 H+ + Diphosphate in the cytosol. PPGPPDPE, encoded by k141_222_52.
- ATP + IDP <-> ADP + ITP in the cytosol. Nucleoside diphosphate kinase  ATPIDP (EC 2.7.4.6), encoded by k141_151_7 or k141_226_58.
- Reduced FMN + GTP -> DGTP + FMN C17H19N4O9P + H2O in the cytosol. RNTR2_2, encoded by k141_151_36.
- DADP + H+ + Phosphoenolpyruvate -> DATP + Pyruvate in the cytosol. DATP:pyruvate O2-phosphotransferase Purine metabolism EC:2.7.1.40, encoded by k141_117_32.